Clostridium asparagiforme DSM 15981 (cgj-tang/MAMBO_MCMC_run): Glycolysis / Gluconeogenesis
Organism: [Clostridium] asparagiforme DSM 15981
23 reactions and 57 genes.
The model file names no subsystems; reactions are grouped by the subsystem or pathway that their identifiers have in BiGG, VMH, KEGG or MetaCyc, so a group may be only a fragment of its pathway.

reaction | equation | compartment | EC | gene rule | PMID
6PHBG: 6-phospho-beta-glucosidase | H2O + Salicin 6-phosphate -> 2-(Hydroxymethyl)phenol + D-Glucose 6-phosphate | cytosol | 3.2.1.86 | (0000000.0.peg.1200 [g25] and 0000000.0.peg.37 [g26]) or 0000000.0.peg.1746 [g27] or 0000000.0.peg.2732 [g28] or 0000000.0.peg.2868 [g29] or (0000000.0.peg.3728 [g30] and 0000000.0.peg.3729 [g31] and 0000000.0.peg.3730 [g32]) or (0000000.0.peg.4558 [g33] and 0000000.0.peg.4559 [g34]) or (0000000.0.peg.4701 [g35] and 0000000.0.peg.4702 [g36]) or 0000000.0.peg.832 [g37] | -
PGI: glucose-6-phosphate isomerase | D-Glucose 6-phosphate <-> D-Fructose 6-phosphate | cytosol | 5.3.1.9 | 518636.5.peg.2564 [g938] or 518636.5.peg.2565 [g939] or 518636.5.peg.564 [g940] | -
G6PI3: beta-D-Glucose 6-phosphate ketol-isomerase | beta-D-glucose 6-phosphate <-> D-Fructose 6-phosphate | cytosol | 5.3.1.9 | 0000000.0.peg.2565 [g548] or 0000000.0.peg.564 [g549] | -
PFK: phosphofructokinase | ATP + D-Fructose 6-phosphate -> ADP + D-Fructose 1,6-bisphosphate + H+ | cytosol | 2.7.1.11 | 518636.5.peg.2338 [g913] or 518636.5.peg.898 [g914] | -
FBA: fructose-bisphosphate aldolase | D-Fructose 1,6-bisphosphate <-> Dihydroxyacetone phosphate + Glyceraldehyde 3-phosphate | cytosol | 4.1.2.13 | 518636.5.peg.2903 [g489] or 518636.5.peg.300 [g490] or (518636.5.peg.3963 [g491] and 518636.5.peg.3964 [g492]) or 518636.5.peg.4007 [g493] | -
TPI: triose-phosphate isomerase | Dihydroxyacetone phosphate <-> Glyceraldehyde 3-phosphate | cytosol | 5.3.1.1 | 518636.5.peg.1730 [g1095] or 518636.5.peg.1813 [g1096] | -
GAPD: glyceraldehyde-3-phosphate dehydrogenase | Glyceraldehyde 3-phosphate + NAD+ + phosphate <-> 3-Phospho-D-glyceroyl phosphate + H+ + NADH | cytosol | 1.2.1.12 | 518636.5.peg.1728 [g566] | -
PGK: phosphoglycerate kinase | 3-Phospho-D-glycerate + ATP <-> 3-Phospho-D-glyceroyl phosphate + ADP | cytosol | 2.7.2.3 | 518636.5.peg.1729 [g941] | -
FBP: fructose-bisphosphatase | D-Fructose 1,6-bisphosphate + H2O -> D-Fructose 6-phosphate + phosphate | cytosol | 3.1.3.11 | 518636.5.peg.1345 [g499] or 518636.5.peg.2526 [g500] or 518636.5.peg.5638 [g501] | -
PFK(ppi): Pyrophosphate--fructose 6-phosphate 1-phosphotransferase, beta subunit (EC 2.7.1.90) | D-Fructose 6-phosphate + Diphosphate -> D-Fructose 1,6-bisphosphate + H+ + phosphate | cytosol | - | 518636.5.peg.3082 [g915] | -
AB6PGH2: Arbutin 6-phosphate glucohydrolase | Arbutin 6-phosphate + H2O -> beta-D-glucose 6-phosphate + Hydroquinone | cytosol | 3.2.1.86 | (0000000.0.peg.1200 [g25] and 0000000.0.peg.37 [g26]) or 0000000.0.peg.1746 [g27] or 0000000.0.peg.2732 [g28] or 0000000.0.peg.2868 [g29] or (0000000.0.peg.3728 [g30] and 0000000.0.peg.3729 [g31] and 0000000.0.peg.3730 [g32]) or (0000000.0.peg.4558 [g33] and 0000000.0.peg.4559 [g34]) or (0000000.0.peg.4701 [g35] and 0000000.0.peg.4702 [g36]) or 0000000.0.peg.832 [g37] | -
PGMT2: phosphoglucomutase | beta D-Glucose 1-phosphate <-> beta-D-glucose 6-phosphate | cytosol | 5.4.2.2 | 0000000.0.peg.1254 [g947] | -
ENO: enolase | D-Glycerate 2-phosphate <-> H2O + Phosphoenolpyruvate | cytosol | 4.2.1.11 | 518636.5.peg.2929 [g485] | -
PYK: pyruvate kinase | ADP + H+ + Phosphoenolpyruvate -> ATP + pyruvate | cytosol | 3.4.2.1 | 0000000.0.peg.1132 [g1007] | -
LDH_L: L-lactate dehydrogenase | (S)-lactate + NAD+ <-> H+ + NADH + pyruvate | cytosol | 1.1.1.27 | 0000000.0.peg.1365 [g776] | -
GALM1r: aldose 1-epimerase (glucose), reversible | beta D-glucose <-> D-glucose | cytosol | 5.1.3.3 | 0000000.0.peg.2178 [g551] or 0000000.0.peg.3861 [g552] | -
HEX1: hexokinase (D-glucose:ATP) | ATP + D-glucose -> ADP + D-Glucose 6-phosphate + H+ | cytosol | 1.1.1.35 | 518636.5.peg.1918 [g659] or 518636.5.peg.708 [g660] | -
GCCc: glycine-cleavage complex | Dihydrolipolprotein + NAD+ -> H+ + Lipoylprotein + NADH | cytosol | 1.8.1.4 | 0000000.0.peg.1493 [g572] or (0000000.0.peg.195 [g573] and 0000000.0.peg.199 [g570]) or (0000000.0.peg.197 [g568] and 0000000.0.peg.198 [g569] and 0000000.0.peg.199 [g570]) or 0000000.0.peg.2486 [g574] | -
GLGC: glucose-1-phosphate adenylyltransferase | ATP + D-Glucose 1-phosphate + H+ -> ADP alpha-D-glucoside(2-) + Diphosphate | cytosol | 2.7.7.27 | 0000000.0.peg.572 [g598] and 0000000.0.peg.573 [g599] | -
HEXb: ATPD-glucose 6-phosphotransferase | ATP + beta D-glucose -> ADP + beta-D-glucose 6-phosphate + H+ | cytosol | 2.7.1.1 | 0000000.0.peg.1918 [g663] or 0000000.0.peg.708 [g664] | -
PDHc: pyruvate dehydrogenase (dihydrolipoamide dehydrogenase) | dihydrolipoamide + NAD+ -> H+ + lipoamide + NADH | cytosol | 1.8.1.4 | 0000000.0.peg.1493 [g572] or 0000000.0.peg.195 [g573] or 0000000.0.peg.2486 [g574] or 0000000.0.peg.446 [g908] | -
PGM: phosphoglycerate mutase | D-Glycerate 2-phosphate <-> 3-Phospho-D-glycerate | cytosol | 5.4.2.1 | 518636.5.peg.1435 [g944] or 518636.5.peg.1731 [g945] or 518636.5.peg.342 [g946] | -
r0392: D-Glyceraldehyde:NAD+ oxidoreductase Glycerolipid metabolism EC:1.2.1.3 | D-Glyceraldehyde + H2O + NAD+ <-> D-glycerate + 2 H+ + NADH | cytosol | 1.2.1.3 | 0000000.0.peg.3917 [g38] or 0000000.0.peg.4160 [g39] | -